A KEGG organism pathway
Organism: Pseudomonas xanthosomatis (Prokaryotes > Bacteria > other Gammaproteobacteria > Pseudomonas)
Projected from a reference pathway through KEGG orthologs, so not all of it need apply to this organism.

## Reactions
* Nitrite => Nitric oxide. Nitric oxide + H2O + Ferricytochrome c <=> Nitrite + Ferrocytochrome c + H+ (R00783, EC 1.7.2.1). Catalysed by nitrite reductase (NO-forming): nirK (KSS93_00430).
* Nitrite => Nitric oxide. Nitric oxide + H2O + Oxidized azurin <=> Nitrite + Reduced azurin + H+ (R00785, EC 1.7.2.1). Catalysed by nitrite reductase (NO-forming): nirK.
* Nitrite => Ammonia. Ammonia + 3 NAD+ + 2 H2O <=> Nitrite + 3 NADH + 3 H+ (R00787, EC 1.7.1.15). Catalysed by nitrite reductase (NADH) large subunit: nirB (KSS93_09980); nitrite reductase (NADH) small subunit: nirD (KSS93_09985).

The pathway described above: Nitrogen cycle - Pseudomonas xanthosomatis
KEGG pathway pxa01310
Class: Pathway map

This map is essentially the same as map00910 Nitrogen metabolism, but an emphasis here is how chemical compounds are transformed as a biogeochemical cycle and how different microorganisms are involved in specific transformation processes represented by KEGG module M numbers. They include: nitrogen fixation of converting atmospheric nitrogen to ammonia by diazotrophs, such as Rhizobium and Klebsiella, nitrification or oxidation of ammonia to nitrite and nitrate by denitrifying bacteria, such as Nitrosospira, denitrification or reduction of nitrate ultimately to molecular nitrogen by denitrifying bacteria, such as Pseudomonas, dissimilatory nitrate reduction from nitrate to ammonia by many bacteria including Enterobacteria, and annamox or anaerobic ammonium oxidation for conversion of nitrite and ammonium ion directly to molecular nitrogen by certain Planctomycetota. In the nitrogen cycle, eukaryotes are involved only in the energy-consuming assimilatory nitrate reduction. More details of organism groups responsible for each transformation step can be viewed from Taxonomy mapping.
